A KEGG organism pathway
Organism: Nostoc sp. PCC 7107 (Prokaryotes > Bacteria > Cyanobacteriota > Nostoc) (part 1 of 7)
The steps and any description are KEGG's general ones. This genome's genes are matched to them by orthology.

[Reaction sequence 1]
1) Acetyl-[acyl-carrier protein] + Malonyl-[acyl-carrier protein] <=> Acetoacetyl-[acp]. Acetyl-[acyl-carrier protein] + Malonyl-[acyl-carrier protein] <=> Acetoacetyl-[acp] + CO2 + Acyl-carrier protein (R04355, EC 2.3.1.179). Catalysed by 3-oxoacyl-[acyl-carrier-protein] synthase II: Nos7107_2460, Nos7107_2720.
2) Acetoacetyl-[acp] <=> (3R)-3-Hydroxybutanoyl-[acyl-carrier protein]. (3R)-3-Hydroxybutanoyl-[acyl-carrier protein] + NADP+ <=> Acetoacetyl-[acp] + NADPH + H+ (R04533, EC 1.1.1.100). Catalysed by 3-oxoacyl-[acyl-carrier protein] reductase: Nos7107_0953, Nos7107_5203.
3) (3R)-3-Hydroxybutanoyl-[acyl-carrier protein] <=> But-2-enoyl-[acyl-carrier protein]. (3R)-3-Hydroxybutanoyl-[acyl-carrier protein] <=> But-2-enoyl-[acyl-carrier protein] + H2O (R04428, EC 4.2.1.59). Catalysed by 3-hydroxyacyl-[acyl-carrier-protein] dehydratase: Nos7107_3002.
4) But-2-enoyl-[acyl-carrier protein] <=> Butyryl-[acp]. Butyryl-[acp] + NAD+ <=> But-2-enoyl-[acyl-carrier protein] + NADH + H+ (R04429, EC 1.3.1.9). Catalysed by enoyl-[acyl-carrier protein] reductase I: Nos7107_2479. Alternatively: Butyryl-[acp] + NADP+ <=> But-2-enoyl-[acyl-carrier protein] + NADPH + H+ (R04430, EC 1.3.1.10). Catalysed by enoyl-[acyl-carrier protein] reductase I: Nos7107_2479.
5) Butyryl-[acp] + Malonyl-[acyl-carrier protein] <=> 3-Oxohexanoyl-[acp]. Butyryl-[acp] + Malonyl-[acyl-carrier protein] <=> 3-Oxohexanoyl-[acp] + CO2 + Acyl-carrier protein (R04952, EC 2.3.1.179). Catalysed by 3-oxoacyl-[acyl-carrier-protein] synthase II: Nos7107_2460, Nos7107_2720.
6) 3-Oxohexanoyl-[acp] <=> (3R)-3-Hydroxyhexanoyl-[acyl-carrier protein]. (3R)-3-Hydroxyhexanoyl-[acyl-carrier protein] + NADP+ <=> 3-Oxohexanoyl-[acp] + NADPH + H+ (R04953, EC 1.1.1.100). Catalysed by 3-oxoacyl-[acyl-carrier protein] reductase: Nos7107_0953, Nos7107_5203.
7) (3R)-3-Hydroxyhexanoyl-[acyl-carrier protein] <=> trans-Hex-2-enoyl-[acp]. (3R)-3-Hydroxyhexanoyl-[acyl-carrier protein] <=> trans-Hex-2-enoyl-[acp] + H2O (R04954, EC 4.2.1.59). Catalysed by 3-hydroxyacyl-[acyl-carrier-protein] dehydratase: Nos7107_3002.
8) trans-Hex-2-enoyl-[acp] <=> Hexanoyl-[acp]. Hexanoyl-[acp] + NAD+ <=> trans-Hex-2-enoyl-[acp] + NADH + H+ (R04955, EC 1.3.1.9). Catalysed by enoyl-[acyl-carrier protein] reductase I: Nos7107_2479. Alternatively: Hexanoyl-[acp] + NADP+ <=> trans-Hex-2-enoyl-[acp] + NADPH + H+ (R04956, EC 1.3.1.10). Catalysed by enoyl-[acyl-carrier protein] reductase I: Nos7107_2479.
9) Hexanoyl-[acp] + Malonyl-[acyl-carrier protein] <=> 3-Oxooctanoyl-[acp]. Hexanoyl-[acp] + Malonyl-[acyl-carrier protein] <=> 3-Oxooctanoyl-[acp] + CO2 + Acyl-carrier protein (R04957, EC 2.3.1.179). Catalysed by 3-oxoacyl-[acyl-carrier-protein] synthase II: Nos7107_2460, Nos7107_2720.
10) 3-Oxooctanoyl-[acp] <=> (3R)-3-Hydroxyoctanoyl-[acyl-carrier protein]. (3R)-3-Hydroxyoctanoyl-[acyl-carrier protein] + NADP+ <=> 3-Oxooctanoyl-[acp] + NADPH + H+ (R04536, EC 1.1.1.100). Catalysed by 3-oxoacyl-[acyl-carrier protein] reductase: Nos7107_0953, Nos7107_5203.
11) (3R)-3-Hydroxyoctanoyl-[acyl-carrier protein] <=> trans-Oct-2-enoyl-[acp]. (3R)-3-Hydroxyoctanoyl-[acyl-carrier protein] <=> trans-Oct-2-enoyl-[acp] + H2O (R04537, EC 4.2.1.59). Catalysed by 3-hydroxyacyl-[acyl-carrier-protein] dehydratase: Nos7107_3002.
12) trans-Oct-2-enoyl-[acp] <=> Octanoyl-[acp]. Octanoyl-[acp] + NAD+ <=> trans-Oct-2-enoyl-[acp] + NADH + H+ (R04958, EC 1.3.1.9). Catalysed by enoyl-[acyl-carrier protein] reductase I: Nos7107_2479. Alternatively: Octanoyl-[acp] + NADP+ <=> trans-Oct-2-enoyl-[acp] + NADPH + H+ (R04959, EC 1.3.1.10). Catalysed by enoyl-[acyl-carrier protein] reductase I: Nos7107_2479.
13) Octanoyl-[acp] + Malonyl-[acyl-carrier protein] <=> 3-Oxodecanoyl-[acp]. Octanoyl-[acp] + Malonyl-[acyl-carrier protein] <=> 3-Oxodecanoyl-[acp] + CO2 + Acyl-carrier protein (R04960, EC 2.3.1.179). Catalysed by 3-oxoacyl-[acyl-carrier-protein] synthase II: Nos7107_2460, Nos7107_2720.
14) 3-Oxodecanoyl-[acp] <=> (3R)-3-Hydroxydecanoyl-[acyl-carrier protein]. (3R)-3-Hydroxydecanoyl-[acyl-carrier protein] + NADP+ <=> 3-Oxodecanoyl-[acp] + NADPH (R04534, EC 1.1.1.100). Catalysed by 3-oxoacyl-[acyl-carrier protein] reductase: Nos7107_0953, Nos7107_5203.
15) (3R)-3-Hydroxydecanoyl-[acyl-carrier protein] <=> trans-Dec-2-enoyl-[acp]. (3R)-3-Hydroxydecanoyl-[acyl-carrier protein] <=> trans-Dec-2-enoyl-[acp] + H2O (R04535, EC 4.2.1.59). Catalysed by 3-hydroxyacyl-[acyl-carrier-protein] dehydratase: Nos7107_3002.
16) trans-Dec-2-enoyl-[acp] <=> Decanoyl-[acp]. Decanoyl-[acp] + NAD+ <=> trans-Dec-2-enoyl-[acp] + NADH + H+ (R04961, EC 1.3.1.9). Catalysed by enoyl-[acyl-carrier protein] reductase I: Nos7107_2479. Alternatively: Decanoyl-[acp] + NADP+ <=> trans-Dec-2-enoyl-[acp] + NADPH + H+ (R04962, EC 1.3.1.10). Catalysed by enoyl-[acyl-carrier protein] reductase I: Nos7107_2479.
17) Decanoyl-[acp] + Malonyl-[acyl-carrier protein] <=> 3-Oxododecanoyl-[acp]. Decanoyl-[acp] + Malonyl-[acyl-carrier protein] <=> 3-Oxododecanoyl-[acp] + CO2 + Acyl-carrier protein (R04963, EC 2.3.1.179). Catalysed by 3-oxoacyl-[acyl-carrier-protein] synthase II: Nos7107_2460, Nos7107_2720.
18) 3-Oxododecanoyl-[acp] <=> (3R)-3-Hydroxydodecanoyl-[acyl-carrier protein]. (3R)-3-Hydroxydodecanoyl-[acyl-carrier protein] + NADP+ <=> 3-Oxododecanoyl-[acp] + NADPH + H+ (R04964, EC 1.1.1.100). Catalysed by 3-oxoacyl-[acyl-carrier protein] reductase: Nos7107_0953, Nos7107_5203.
19) (3R)-3-Hydroxydodecanoyl-[acyl-carrier protein] <=> trans-Dodec-2-enoyl-[acp]. (3R)-3-Hydroxydodecanoyl-[acyl-carrier protein] <=> trans-Dodec-2-enoyl-[acp] + H2O (R04965, EC 4.2.1.59). Catalysed by 3-hydroxyacyl-[acyl-carrier-protein] dehydratase: Nos7107_3002.
20) trans-Dodec-2-enoyl-[acp] <=> Dodecanoyl-[acyl-carrier protein]. Dodecanoyl-[acyl-carrier protein] + NAD+ <=> trans-Dodec-2-enoyl-[acp] + NADH + H+ (R04724, EC 1.3.1.9). Catalysed by enoyl-[acyl-carrier protein] reductase I: Nos7107_2479. Alternatively: Dodecanoyl-[acyl-carrier protein] + NADP+ <=> trans-Dodec-2-enoyl-[acp] + NADPH + H+ (R04725, EC 1.3.1.10). Catalysed by enoyl-[acyl-carrier protein] reductase I: Nos7107_2479.
21) Dodecanoyl-[acyl-carrier protein] + Malonyl-[acyl-carrier protein] <=> 3-Oxotetradecanoyl-[acp]. Dodecanoyl-[acyl-carrier protein] + Malonyl-[acyl-carrier protein] <=> 3-Oxotetradecanoyl-[acp] + CO2 + Acyl-carrier protein (R04726, EC 2.3.1.179). Catalysed by 3-oxoacyl-[acyl-carrier-protein] synthase II: Nos7107_2460, Nos7107_2720.
22) 3-Oxotetradecanoyl-[acp] <=> (3R)-3-Hydroxytetradecanoyl-[acyl-carrier protein]. (3R)-3-Hydroxytetradecanoyl-[acyl-carrier protein] + NADP+ <=> 3-Oxotetradecanoyl-[acp] + NADPH + H+ (R04566, EC 1.1.1.100). Catalysed by 3-oxoacyl-[acyl-carrier protein] reductase: Nos7107_0953, Nos7107_5203.
23) (3R)-3-Hydroxytetradecanoyl-[acyl-carrier protein] <=> trans-Tetradec-2-enoyl-[acp]. (3R)-3-Hydroxytetradecanoyl-[acyl-carrier protein] <=> trans-Tetradec-2-enoyl-[acp] + H2O (R04568, EC 4.2.1.59). Catalysed by 3-hydroxyacyl-[acyl-carrier-protein] dehydratase: Nos7107_3002.
24) trans-Tetradec-2-enoyl-[acp] <=> Tetradecanoyl-[acp]. Tetradecanoyl-[acp] + NAD+ <=> trans-Tetradec-2-enoyl-[acp] + NADH + H+ (R04966, EC 1.3.1.9). Catalysed by enoyl-[acyl-carrier protein] reductase I: Nos7107_2479. Alternatively: Tetradecanoyl-[acp] + NADP+ <=> trans-Tetradec-2-enoyl-[acp] + NADPH + H+ (R04967, EC 1.3.1.10). Catalysed by enoyl-[acyl-carrier protein] reductase I: Nos7107_2479.
25) Tetradecanoyl-[acp] + Malonyl-[acyl-carrier protein] <=> 3-Oxohexadecanoyl-[acp]. Tetradecanoyl-[acp] + Malonyl-[acyl-carrier protein] <=> 3-Oxohexadecanoyl-[acp] + CO2 + Acyl-carrier protein (R04968, EC 2.3.1.179). Catalysed by 3-oxoacyl-[acyl-carrier-protein] synthase II: Nos7107_2460, Nos7107_2720.
26) 3-Oxohexadecanoyl-[acp] <=> (3R)-3-Hydroxypalmitoyl-[acyl-carrier protein]. (3R)-3-Hydroxypalmitoyl-[acyl-carrier protein] + NADP+ <=> 3-Oxohexadecanoyl-[acp] + NADPH + H+ (R04543, EC 1.1.1.100). Catalysed by 3-oxoacyl-[acyl-carrier protein] reductase: Nos7107_0953, Nos7107_5203.
27) (3R)-3-Hydroxypalmitoyl-[acyl-carrier protein] <=> trans-Hexadec-2-enoyl-[acp]. (3R)-3-Hydroxypalmitoyl-[acyl-carrier protein] <=> trans-Hexadec-2-enoyl-[acp] + H2O (R04544, EC 4.2.1.59). Catalysed by 3-hydroxyacyl-[acyl-carrier-protein] dehydratase: Nos7107_3002.
28) trans-Hexadec-2-enoyl-[acp] <=> Hexadecanoyl-[acp]. Hexadecanoyl-[acp] + NAD+ <=> trans-Hexadec-2-enoyl-[acp] + NADH + H+ (R04969, EC 1.3.1.9). Catalysed by enoyl-[acyl-carrier protein] reductase I: Nos7107_2479. Alternatively: Hexadecanoyl-[acp] + NADP+ <=> trans-Hexadec-2-enoyl-[acp] + NADPH + H+ (R04970, EC 1.3.1.10). Catalysed by enoyl-[acyl-carrier protein] reductase I: Nos7107_2479.

[Reaction sequence 2]
1) CO2 + D-Ribulose 1,5-bisphosphate <=> 3-Phospho-D-glycerate. D-Ribulose 1,5-bisphosphate + CO2 + H2O <=> 2 3-Phospho-D-glycerate (R00024, EC 4.1.1.39). Catalysed by ribulose-bisphosphate carboxylase large chain: Nos7107_1843; ribulose-bisphosphate carboxylase small chain: Nos7107_1841.
2) 3-Phospho-D-glycerate <=> 3-Phospho-D-glyceroyl phosphate. ATP + 3-Phospho-D-glycerate <=> ADP + 3-Phospho-D-glyceroyl phosphate (R01512, EC 2.7.2.3). Catalysed by phosphoglycerate kinase: Nos7107_0110.
3) 3-Phospho-D-glyceroyl phosphate <=> D-Glyceraldehyde 3-phosphate. D-Glyceraldehyde 3-phosphate + Orthophosphate + NAD+ <=> 3-Phospho-D-glyceroyl phosphate + NADH + H+ (R01061, EC 1.2.1.12, 1.2.1.59). Catalysed by glyceraldehyde 3-phosphate dehydrogenase (phosphorylating): Nos7107_4442; glyceraldehyde-3-phosphate dehydrogenase (NAD(P)+) (phosphorylating): Nos7107_2266. Alternatively: D-Glyceraldehyde 3-phosphate + Orthophosphate + NADP+ <=> 3-Phospho-D-glyceroyl phosphate + NADPH + H+ (R01063, EC 1.2.1.59). Catalysed by glyceraldehyde-3-phosphate dehydrogenase (NAD(P)+) (phosphorylating): Nos7107_2266.
4) D-Glyceraldehyde 3-phosphate <=> Glycerone phosphate (R01015, EC 5.3.1.1). Catalysed by triosephosphate isomerase (TIM): Nos7107_2488.
5) D-Glyceraldehyde 3-phosphate + Glycerone phosphate <=> D-Fructose 1,6-bisphosphate. D-Fructose 1,6-bisphosphate <=> Glycerone phosphate + D-Glyceraldehyde 3-phosphate (R01068, EC 4.1.2.13). Catalysed by fructose-bisphosphate aldolase, class II: Nos7107_0250; fructose-bisphosphate aldolase, class I: Nos7107_0708.
6) D-Fructose 1,6-bisphosphate <=> D-Fructose 6-phosphate. D-Fructose 1,6-bisphosphate + H2O <=> D-Fructose 6-phosphate + Orthophosphate (R00762, EC 3.1.3.11). Catalysed by fructose-1,6-bisphosphatase I: Nos7107_2755; fructose-1,6-bisphosphatase II / sedoheptulose-1,7-bisphosphatase: Nos7107_0929.
7) D-Fructose 6-phosphate + D-Glyceraldehyde 3-phosphate <=> D-Erythrose 4-phosphate + D-Xylulose 5-phosphate (R01067, EC 2.2.1.1). Catalysed by transketolase: Nos7107_2719.
8) D-Erythrose 4-phosphate + Glycerone phosphate <=> Sedoheptulose 1,7-bisphosphate. Sedoheptulose 1,7-bisphosphate <=> Glycerone phosphate + D-Erythrose 4-phosphate (R01829, EC 4.1.2.13). Catalysed by fructose-bisphosphate aldolase, class II: Nos7107_0250; fructose-bisphosphate aldolase, class I: Nos7107_0708.
9) From the product of step 7: D-Erythrose 4-phosphate + D-Fructose 6-phosphate <=> Sedoheptulose 7-phosphate + D-Glyceraldehyde 3-phosphate. Sedoheptulose 7-phosphate + D-Glyceraldehyde 3-phosphate <=> D-Erythrose 4-phosphate + D-Fructose 6-phosphate (R08575, EC 2.2.1.2). Catalysed by transaldolase: Nos7107_2386, Nos7107_2754, Nos7107_4444.
10) From the product of step 8: Sedoheptulose 1,7-bisphosphate <=> Sedoheptulose 7-phosphate. Sedoheptulose 1,7-bisphosphate + H2O <=> Sedoheptulose 7-phosphate + Orthophosphate (R01845, EC 3.1.3.11, 3.1.3.37). Catalysed by fructose-1,6-bisphosphatase II / sedoheptulose-1,7-bisphosphatase: Nos7107_0929.
11) Sedoheptulose 7-phosphate + D-Glyceraldehyde 3-phosphate <=> D-Ribose 5-phosphate + D-Xylulose 5-phosphate (R01641, EC 2.2.1.1). Catalysed by transketolase: Nos7107_2719.
12) D-Ribose 5-phosphate <=> D-Ribulose 5-phosphate (R01056, EC 5.3.1.6). Catalysed by ribose 5-phosphate isomerase A: Nos7107_1492.
13) From the product of step 11: D-Xylulose 5-phosphate <=> D-Ribulose 5-phosphate. D-Ribulose 5-phosphate <=> D-Xylulose 5-phosphate (R01529, EC 5.1.3.1). Catalysed by ribulose-phosphate 3-epimerase: Nos7107_4187.
14) D-Ribulose 5-phosphate <=> D-Ribulose 1,5-bisphosphate. ATP + D-Ribulose 5-phosphate <=> ADP + D-Ribulose 1,5-bisphosphate (R01523, EC 2.7.1.19). Catalysed by phosphoribulokinase: Nos7107_0969, Nos7107_3039.

[Reaction sequence 3]
1) 5-Phospho-alpha-D-ribose 1-diphosphate + L-Glutamine <=> 5-Phosphoribosylamine. 5-Phosphoribosylamine + Diphosphate + L-Glutamate <=> L-Glutamine + 5-Phospho-alpha-D-ribose 1-diphosphate + H2O (R01072, EC 2.4.2.14). Catalysed by amidophosphoribosyltransferase: Nos7107_2941.
2) 5-Phosphoribosylamine <=> 5'-Phosphoribosylglycinamide. ATP + 5-Phosphoribosylamine + Glycine <=> ADP + Orthophosphate + 5'-Phosphoribosylglycinamide (R04144, EC 6.3.4.13). Catalysed by phosphoribosylamine---glycine ligase: Nos7107_4679.
3) 5'-Phosphoribosylglycinamide <=> 5'-Phosphoribosyl-N-formylglycinamide. 10-Formyltetrahydrofolate + 5'-Phosphoribosylglycinamide <=> Tetrahydrofolate + 5'-Phosphoribosyl-N-formylglycinamide (R04325, EC 2.1.2.2). Catalysed by phosphoribosylglycinamide formyltransferase 1: Nos7107_0517. Alternatively: Formate + ATP + 5'-Phosphoribosylglycinamide <=> ADP + Orthophosphate + 5'-Phosphoribosyl-N-formylglycinamide (R06974, EC 6.3.1.21). Catalysed by phosphoribosylglycinamide formyltransferase 2: Nos7107_0038.
4) 5'-Phosphoribosyl-N-formylglycinamide <=> 2-(Formamido)-N1-(5'-phosphoribosyl)acetamidine. ATP + 5'-Phosphoribosyl-N-formylglycinamide + L-Glutamine + H2O <=> ADP + Orthophosphate + 2-(Formamido)-N1-(5'-phosphoribosyl)acetamidine + L-Glutamate (R04463, EC 6.3.5.3). Catalysed by phosphoribosylformylglycinamidine synthase subunit PurS: Nos7107_2639; phosphoribosylformylglycinamidine synthase subunit PurQ / glutaminase: Nos7107_2638; phosphoribosylformylglycinamidine synthase subunit PurL: Nos7107_2942.
5) 2-(Formamido)-N1-(5'-phosphoribosyl)acetamidine <=> Aminoimidazole ribotide. ATP + 2-(Formamido)-N1-(5'-phosphoribosyl)acetamidine <=> ADP + Orthophosphate + Aminoimidazole ribotide (R04208, EC 6.3.3.1). Catalysed by phosphoribosylformylglycinamidine cyclo-ligase: Nos7107_1510.
6) Aminoimidazole ribotide <=> 5-Carboxyamino-1-(5-phospho-D-ribosyl)imidazole. ATP + Aminoimidazole ribotide + HCO3- <=> ADP + Orthophosphate + 5-Carboxyamino-1-(5-phospho-D-ribosyl)imidazole (R07404, EC 6.3.4.18). Catalysed by 5-(carboxyamino)imidazole ribonucleotide synthase: Nos7107_3249.
7) 5-Carboxyamino-1-(5-phospho-D-ribosyl)imidazole <=> 1-(5-Phospho-D-ribosyl)-5-amino-4-imidazolecarboxylate (R07405, EC 5.4.99.18). Catalysed by 5-(carboxyamino)imidazole ribonucleotide mutase: Nos7107_0966.
8) 1-(5-Phospho-D-ribosyl)-5-amino-4-imidazolecarboxylate <=> 1-(5'-Phosphoribosyl)-5-amino-4-(N-succinocarboxamide)-imidazole. ATP + 1-(5-Phospho-D-ribosyl)-5-amino-4-imidazolecarboxylate + L-Aspartate <=> ADP + Orthophosphate + 1-(5'-Phosphoribosyl)-5-amino-4-(N-succinocarboxamide)-imidazole (R04591, EC 6.3.2.6). Catalysed by phosphoribosylaminoimidazole-succinocarboxamide synthase: Nos7107_3005.
9) 1-(5'-Phosphoribosyl)-5-amino-4-(N-succinocarboxamide)-imidazole <=> 1-(5'-Phosphoribosyl)-5-amino-4-imidazolecarboxamide. 1-(5'-Phosphoribosyl)-5-amino-4-(N-succinocarboxamide)-imidazole <=> Fumarate + 1-(5'-Phosphoribosyl)-5-amino-4-imidazolecarboxamide (R04559, EC 4.3.2.2). Catalysed by adenylosuccinate lyase: Nos7107_4333.
10) 1-(5'-Phosphoribosyl)-5-amino-4-imidazolecarboxamide <=> 1-(5'-Phosphoribosyl)-5-formamido-4-imidazolecarboxamide. 10-Formyltetrahydrofolate + 1-(5'-Phosphoribosyl)-5-amino-4-imidazolecarboxamide <=> Tetrahydrofolate + 1-(5'-Phosphoribosyl)-5-formamido-4-imidazolecarboxamide (R04560, EC 2.1.2.3). Catalysed by phosphoribosylaminoimidazolecarboxamide formyltransferase / IMP cyclohydrolase: Nos7107_5424.
11) 1-(5'-Phosphoribosyl)-5-formamido-4-imidazolecarboxamide <=> IMP. IMP + H2O <=> 1-(5'-Phosphoribosyl)-5-formamido-4-imidazolecarboxamide (R01127, EC 3.5.4.10). Catalysed by phosphoribosylaminoimidazolecarboxamide formyltransferase / IMP cyclohydrolase: Nos7107_5424.

[Reaction sequence 4]
1) beta-D-Glucose 6-phosphate <=> D-Glucono-1,5-lactone 6-phosphate. beta-D-Glucose 6-phosphate + NADP+ <=> D-Glucono-1,5-lactone 6-phosphate + NADPH + H+ (R02736, EC 1.1.1.363, 1.1.1.49). Catalysed by glucose-6-phosphate 1-dehydrogenase: Nos7107_2753. Alternatively: beta-D-Glucose 6-phosphate + NAD+ <=> D-Glucono-1,5-lactone 6-phosphate + NADH + H+ (R10907, EC 1.1.1.363). Catalysed by glucose-6-phosphate 1-dehydrogenase: Nos7107_2753.
2) D-Glucono-1,5-lactone 6-phosphate <=> 6-Phospho-D-gluconate. D-Glucono-1,5-lactone 6-phosphate + H2O <=> 6-Phospho-D-gluconate (R02035, EC 3.1.1.31). Catalysed by 6-phosphogluconolactonase: Nos7107_3097.
3) 6-Phospho-D-gluconate <=> D-Ribulose 5-phosphate. 6-Phospho-D-gluconate + NADP+ <=> D-Ribulose 5-phosphate + CO2 + NADPH + H+ (R01528, EC 1.1.1.44). Catalysed by 6-phosphogluconate dehydrogenase: Nos7107_2506. Alternatively: 6-Phospho-D-gluconate + NAD+ <=> D-Ribulose 5-phosphate + CO2 + NADH + H+ (R10221, EC 1.1.1.343). Catalysed by 6-phosphogluconate dehydrogenase: Nos7107_2506.
4) D-Ribulose 5-phosphate <=> D-Xylulose 5-phosphate. Reaction R01529 (Nos7107_4187), as in step 13 of reaction sequence 2.
5) From the product of step 3: D-Ribulose 5-phosphate <=> D-Ribose 5-phosphate. Reaction R01056 (Nos7107_1492), as in step 12 of reaction sequence 2.
6) D-Ribose 5-phosphate + D-Xylulose 5-phosphate <=> Sedoheptulose 7-phosphate + D-Glyceraldehyde 3-phosphate. Reaction R01641 (Nos7107_2719), as in step 11 of reaction sequence 2.
7) Sedoheptulose 7-phosphate + D-Glyceraldehyde 3-phosphate <=> D-Erythrose 4-phosphate + D-Fructose 6-phosphate. Reaction R08575 (Nos7107_2386, Nos7107_2754, Nos7107_4444), as in step 9 of reaction sequence 2.
8) D-Erythrose 4-phosphate + D-Xylulose 5-phosphate <=> D-Fructose 6-phosphate + D-Glyceraldehyde 3-phosphate. Reaction R01067 (Nos7107_2719), as in step 7 of reaction sequence 2.
9) D-Fructose 6-phosphate <=> alpha-D-Glucose 6-phosphate. alpha-D-Glucose 6-phosphate <=> D-Fructose 6-phosphate (R13199, EC 5.3.1.9). Catalysed by glucose-6-phosphate isomerase: Nos7107_0923.
10) alpha-D-Glucose 6-phosphate <=> beta-D-Glucose 6-phosphate (R02739, EC 5.3.1.9). Catalysed by glucose-6-phosphate isomerase: Nos7107_0923.

[Reaction sequence 5]
1) L-Glutamate <=> L-Glutamyl-tRNA(Glu). tRNA(Glu) + L-Glutamate + ATP <=> L-Glutamyl-tRNA(Glu) + Diphosphate + AMP (R05578, EC 6.1.1.17). Catalysed by glutamyl-tRNA synthetase: Nos7107_2629.
2) L-Glutamyl-tRNA(Glu) <=> (S)-4-Amino-5-oxopentanoate. L-Glutamyl-tRNA(Glu) + NADPH + H+ <=> (S)-4-Amino-5-oxopentanoate + tRNA(Glu) + NADP+ (R04109, EC 1.2.1.70). Catalysed by glutamyl-tRNA reductase: Nos7107_0928.
3) (S)-4-Amino-5-oxopentanoate <=> 5-Aminolevulinate. 5-Aminolevulinate <=> (S)-4-Amino-5-oxopentanoate (R02272, EC 5.4.3.8). Catalysed by glutamate-1-semialdehyde 2,1-aminomutase: Nos7107_4616.
4) 5-Aminolevulinate <=> Porphobilinogen. 2 5-Aminolevulinate <=> Porphobilinogen + 2 H2O (R00036, EC 4.2.1.24). Catalysed by porphobilinogen synthase: Nos7107_2442.
5) Porphobilinogen <=> Hydroxymethylbilane. 4 Porphobilinogen + H2O <=> Hydroxymethylbilane + 4 Ammonia (R00084, EC 2.5.1.61). Catalysed by hydroxymethylbilane synthase: Nos7107_1936.
6) Hydroxymethylbilane <=> Uroporphyrinogen III. Hydroxymethylbilane <=> Uroporphyrinogen III + H2O (R03165, EC 4.2.1.75). Catalysed by uroporphyrinogen III methyltransferase / synthase: Nos7107_4221.
7) Uroporphyrinogen III <=> Coproporphyrinogen III. Uroporphyrinogen III <=> Coproporphyrinogen III + 4 CO2 (R03197, EC 4.1.1.37). Catalysed by uroporphyrinogen decarboxylase: Nos7107_0122.
8) Coproporphyrinogen III <=> Protoporphyrinogen IX. Coproporphyrinogen III + Oxygen <=> Protoporphyrinogen IX + 2 CO2 + 2 H2O (R03220, EC 1.3.3.3). Catalysed by coproporphyrinogen III oxidase: Nos7107_2520. Alternatively: Coproporphyrinogen III + 2 S-Adenosyl-L-methionine <=> Protoporphyrinogen IX + 2 CO2 + 2 L-Methionine + 2 5'-Deoxyadenosine (R06895, EC 1.3.98.3). Catalysed by oxygen-independent coproporphyrinogen III oxidase: Nos7107_5429.
9) Protoporphyrinogen IX <=> Protoporphyrin. Protoporphyrinogen IX + 3 Acceptor <=> Protoporphyrin + 3 Reduced acceptor (R12605, EC 1.3.99.-). Catalysed by protoporphyrinogen IX oxidase: Nos7107_4996.
10) Protoporphyrin <=> Heme. Protoporphyrin + Fe2+ <=> Heme + 2 H+ (R00310, EC 4.98.1.1). Catalysed by protoporphyrin/coproporphyrin ferrochelatase: Nos7107_0094, Nos7107_2734, Nos7107_3515.

[Reaction sequence 6 (genes listed for only part of it)]
1) Geranylgeranyl diphosphate <=> Prephytoene diphosphate. 2 Geranylgeranyl diphosphate <=> Diphosphate + Prephytoene diphosphate (R02065, EC 2.5.1.32). Catalysed by 15-cis-phytoene synthase: Nos7107_4143.
2) Prephytoene diphosphate <=> 15-cis-Phytoene. Prephytoene diphosphate <=> Diphosphate + 15-cis-Phytoene (R04218, EC 2.5.1.32). Catalysed by 15-cis-phytoene synthase: Nos7107_4143.
3) 15-cis-Phytoene <=> 15,9'-dicis-Phytofluene. 15-cis-Phytoene + Plastoquinone <=> 15,9'-dicis-Phytofluene + Plastoquinol (R09653, EC 1.3.5.5). Catalysed by 15-cis-phytoene desaturase: Nos7107_4144.
4) 15,9'-dicis-Phytofluene <=> 9,15,9'-tricis-zeta-Carotene. 15,9'-dicis-Phytofluene + Plastoquinone <=> 9,15,9'-tricis-zeta-Carotene + Plastoquinol (R09654, EC 1.3.5.5). Catalysed by 15-cis-phytoene desaturase: Nos7107_4144.
5) 9,15,9'-tricis-zeta-Carotene <=> 9,9'-dicis-zeta-Carotene (R09655, EC 5.2.1.12). Catalysed by zeta-carotene isomerase: Nos7107_3611.
6) 9,9'-dicis-zeta-Carotene <=> 7,9,9'-tricis-Neurosporene. 9,9'-dicis-zeta-Carotene + Quinone <=> 7,9,9'-tricis-Neurosporene + Hydroquinone (R09656, EC 1.3.5.6). Catalysed by zeta-carotene desaturase: Nos7107_5121.
7) 7,9,9'-tricis-Neurosporene <=> 7,9,7',9'-tetracis-Lycopene. 7,9,9'-tricis-Neurosporene + Quinone <=> 7,9,7',9'-tetracis-Lycopene + Hydroquinone (R09658, EC 1.3.5.6). Catalysed by zeta-carotene desaturase: Nos7107_5121.
8) 7,9,7',9'-tetracis-Lycopene <=> Lycopene (R07512, EC 5.2.1.13). Catalysed by prolycopene isomerase: Nos7107_0037.
9) From the product of step 2: 15-cis-Phytoene <=> all-trans-Phytofluene. Reaction R09692. No gene is listed for this step.
10) all-trans-Phytofluene <=> all-trans-zeta-Carotene. all-trans-Phytofluene + Acceptor <=> all-trans-zeta-Carotene + Reduced acceptor (R04787, EC 1.3.5.5). Catalysed by 15-cis-phytoene desaturase: Nos7107_4144.
11) all-trans-zeta-Carotene <=> all-trans-Neurosporene. all-trans-zeta-Carotene + Reduced acceptor + Oxygen <=> all-trans-Neurosporene + 2 H2O + Acceptor (R04798, EC 1.3.5.6). Catalysed by zeta-carotene desaturase: Nos7107_5121.
12) all-trans-Neurosporene <=> Lycopene. all-trans-Neurosporene + Reduced acceptor + Oxygen <=> Lycopene + Acceptor + 2 H2O (R04800, EC 1.3.5.6). Catalysed by zeta-carotene desaturase: Nos7107_5121.

[Reaction sequence 7 (genes listed for only part of it)]
1) Chorismate <=> Isochorismate (R01717, EC 5.4.4.2). Catalysed by menaquinone-specific isochorismate synthase: Nos7107_0581.
2) Isochorismate <=> 2-Succinyl-5-enolpyruvyl-6-hydroxy-3-cyclohexene-1-carboxylate. Isochorismate + 2-Oxoglutarate <=> 2-Succinyl-5-enolpyruvyl-6-hydroxy-3-cyclohexene-1-carboxylate + CO2 (R08165, EC 2.2.1.9). Catalysed by 2-succinyl-5-enolpyruvyl-6-hydroxy-3-cyclohexene-1-carboxylate synthase: Nos7107_4834.
3) 2-Succinyl-5-enolpyruvyl-6-hydroxy-3-cyclohexene-1-carboxylate <=> (1R,6R)-6-Hydroxy-2-succinylcyclohexa-2,4-diene-1-carboxylate. 2-Succinyl-5-enolpyruvyl-6-hydroxy-3-cyclohexene-1-carboxylate <=> (1R,6R)-6-Hydroxy-2-succinylcyclohexa-2,4-diene-1-carboxylate + Pyruvate (R08166, EC 4.2.99.20). Catalysed by 2-succinyl-6-hydroxy-2,4-cyclohexadiene-1-carboxylate synthase: Nos7107_5170.
4) (1R,6R)-6-Hydroxy-2-succinylcyclohexa-2,4-diene-1-carboxylate <=> 2-Succinylbenzoate. 2-Succinylbenzoate + H2O <=> (1R,6R)-6-Hydroxy-2-succinylcyclohexa-2,4-diene-1-carboxylate (R04031, EC 4.2.1.113). Catalysed by o-succinylbenzoate synthase: Nos7107_0579.
5) 2-Succinylbenzoate <=> 2-Succinylbenzoyl-CoA. ATP + 2-Succinylbenzoate + CoA <=> AMP + Diphosphate + 2-Succinylbenzoyl-CoA (R04030, EC 6.2.1.26). Catalysed by o-succinylbenzoate---CoA ligase: Nos7107_0578.
6) 2-Succinylbenzoyl-CoA <=> 1,4-Dihydroxy-2-naphthoyl-CoA. 2-Succinylbenzoyl-CoA <=> 1,4-Dihydroxy-2-naphthoyl-CoA + H2O (R07263, EC 4.1.3.36). Catalysed by naphthoate synthase: Nos7107_4832.
7) 1,4-Dihydroxy-2-naphthoyl-CoA <=> 1,4-Dihydroxy-2-naphthoate. 1,4-Dihydroxy-2-naphthoyl-CoA + H2O <=> 1,4-Dihydroxy-2-naphthoate + CoA (R07262, EC 3.1.2.28). Catalysed by 1,4-dihydroxy-2-naphthoyl-CoA hydrolase: Nos7107_0577.
8) 1,4-Dihydroxy-2-naphthoate <=> 2-Carboxy-1,4-naphthoquinone. Reaction R12254. No gene is listed for this step.
9) 2-Carboxy-1,4-naphthoquinone + Phytyl diphosphate <=> 2-Phytyl-1,4-naphthoquinone. Phytyl diphosphate + 2-Carboxy-1,4-naphthoquinone <=> 2-Phytyl-1,4-naphthoquinone + Diphosphate + CO2 (R12255, EC 2.5.1.130). Catalysed by 2-carboxy-1,4-naphthoquinone phytyltransferase: Nos7107_0580.
10) 2-Phytyl-1,4-naphthoquinone <=> Demethylphylloquinol. 2-Phytyl-1,4-naphthoquinone + NADPH + H+ <=> Demethylphylloquinol + NADP+ (R11061, EC 1.6.5.12). Catalysed by demethylphylloquinone reductase: Nos7107_4485.
11) Demethylphylloquinol <=> Phylloquinol. Demethylphylloquinol + S-Adenosyl-L-methionine <=> Phylloquinol + S-Adenosyl-L-homocysteine (R04994, EC 2.1.1.329). Catalysed by demethylphylloquinol methyltransferase: Nos7107_2553.

[Reaction sequence 8]
1) D-Glyceraldehyde 3-phosphate + Pyruvate <=> 1-Deoxy-D-xylulose 5-phosphate. Pyruvate + D-Glyceraldehyde 3-phosphate <=> 1-Deoxy-D-xylulose 5-phosphate + CO2 (R05636, EC 2.2.1.7). Catalysed by 1-deoxy-D-xylulose-5-phosphate synthase: Nos7107_4819.
2) 1-Deoxy-D-xylulose 5-phosphate <=> 2-C-Methyl-D-erythritol 4-phosphate. 2-C-Methyl-D-erythritol 4-phosphate + NADP+ <=> 1-Deoxy-D-xylulose 5-phosphate + NADPH + H+ (R05688, EC 1.1.1.267). Catalysed by 1-deoxy-D-xylulose-5-phosphate reductoisomerase: Nos7107_0194.
3) 2-C-Methyl-D-erythritol 4-phosphate <=> 4-(Cytidine 5'-diphospho)-2-C-methyl-D-erythritol. 2-C-Methyl-D-erythritol 4-phosphate + CTP <=> 4-(Cytidine 5'-diphospho)-2-C-methyl-D-erythritol + Diphosphate (R05633, EC 2.7.7.60). Catalysed by 2-C-methyl-D-erythritol 4-phosphate cytidylyltransferase: Nos7107_1053.
4) 4-(Cytidine 5'-diphospho)-2-C-methyl-D-erythritol <=> 2-Phospho-4-(cytidine 5'-diphospho)-2-C-methyl-D-erythritol. 4-(Cytidine 5'-diphospho)-2-C-methyl-D-erythritol + ATP <=> 2-Phospho-4-(cytidine 5'-diphospho)-2-C-methyl-D-erythritol + ADP (R05634, EC 2.7.1.148). Catalysed by 4-diphosphocytidyl-2-C-methyl-D-erythritol kinase: Nos7107_4629.
5) 2-Phospho-4-(cytidine 5'-diphospho)-2-C-methyl-D-erythritol <=> 2-C-Methyl-D-erythritol 2,4-cyclodiphosphate. 2-Phospho-4-(cytidine 5'-diphospho)-2-C-methyl-D-erythritol <=> 2-C-Methyl-D-erythritol 2,4-cyclodiphosphate + CMP (R05637, EC 4.6.1.12). Catalysed by 2-C-methyl-D-erythritol 2,4-cyclodiphosphate synthase: Nos7107_4000.
6) 2-C-Methyl-D-erythritol 2,4-cyclodiphosphate <=> 1-Hydroxy-2-methyl-2-butenyl 4-diphosphate. 2-C-Methyl-D-erythritol 2,4-cyclodiphosphate + 2 Reduced ferredoxin <=> 1-Hydroxy-2-methyl-2-butenyl 4-diphosphate + H2O + 2 Oxidized ferredoxin (R08689, EC 1.17.7.1). Catalysed by (E)-4-hydroxy-3-methylbut-2-enyl-diphosphate synthase: Nos7107_0529. Alternatively: 1-Hydroxy-2-methyl-2-butenyl 4-diphosphate + H2O + Oxidized flavodoxin <=> 2-C-Methyl-D-erythritol 2,4-cyclodiphosphate + Reduced flavodoxin (R10859, EC 1.17.7.3). Catalysed by (E)-4-hydroxy-3-methylbut-2-enyl-diphosphate synthase: Nos7107_0529.
7) 1-Hydroxy-2-methyl-2-butenyl 4-diphosphate <=> Isopentenyl diphosphate. 1-Hydroxy-2-methyl-2-butenyl 4-diphosphate + 2 Reduced ferredoxin + 2 H+ <=> Isopentenyl diphosphate + 2 Oxidized ferredoxin + H2O (R05884, EC 1.17.7.4). Catalysed by 4-hydroxy-3-methylbut-2-en-1-yl diphosphate reductase: Nos7107_0961.
8) Isopentenyl diphosphate <=> Dimethylallyl diphosphate (R01123, EC 5.3.3.2). Catalysed by isopentenyl-diphosphate Delta-isomerase: Nos7107_5439.

[Reaction sequence 9]
1) L-Aspartate <=> 4-Phospho-L-aspartate. ATP + L-Aspartate <=> ADP + 4-Phospho-L-aspartate (R00480, EC 2.7.2.4). Catalysed by aspartate kinase: Nos7107_2013.
2) 4-Phospho-L-aspartate <=> L-Aspartate 4-semialdehyde. L-Aspartate 4-semialdehyde + Orthophosphate + NADP+ <=> 4-Phospho-L-aspartate + NADPH + H+ (R02291, EC 1.2.1.11). Catalysed by aspartate-semialdehyde dehydrogenase: Nos7107_0831.

The pathway described above: Metabolic pathways - Nostoc sp. PCC 7107
KEGG pathway nos01100
Class: Pathway map
